Pathway: Phenylalanine, tyrosine and tryptophan biosynthesis - Acinetobacter baumannii AB5075-UW
KEGG pathway aban00400
Organism: Acinetobacter baumannii AB5075-UW (Prokaryotes > Bacteria > other Gammaproteobacteria > Acinetobacter)
Projected from a reference pathway through KEGG orthologs, so not all of it need apply to this organism.
Class: Metabolism > Amino acid metabolism

Shikimate pathway, phosphoenolpyruvate + erythrose-4P => chorismate (module M00022, complete in this genome)
(1) Phosphoenolpyruvate + D-Erythrose 4-phosphate => 2-Dehydro-3-deoxy-D-arabino-heptonate 7-phosphate. Phosphoenolpyruvate + D-Erythrose 4-phosphate + H2O <=> 2-Dehydro-3-deoxy-D-arabino-heptonate 7-phosphate + Orthophosphate (R01826, EC 2.5.1.54). Catalysed by 3-deoxy-7-phosphoheptulonate synthase: aro1 (ABUW_1816), aro2 (ABUW_2170).
(2) 2-Dehydro-3-deoxy-D-arabino-heptonate 7-phosphate => 3-Dehydroquinate. 2-Dehydro-3-deoxy-D-arabino-heptonate 7-phosphate <=> 3-Dehydroquinate + Orthophosphate (R03083, EC 4.2.3.4). Catalysed by 3-dehydroquinate synthase: aroB (ABUW_0296).
(3) 3-Dehydroquinate <=> 3-Dehydroshikimate. 3-Dehydroquinate <=> 3-Dehydroshikimate + H2O (R03084, EC 4.2.1.10). Catalysed by 3-dehydroquinate dehydratase I: aroD (ABUW_1840); 3-dehydroquinate dehydratase II: aroQ (ABUW_1698).
(4) 3-Dehydroshikimate <=> Shikimate. Shikimate + NADP+ <=> 3-Dehydroshikimate + NADPH + H+ (R02413, EC 1.1.1.25). Catalysed by shikimate dehydrogenase: aroE (ABUW_0376).
(5) Shikimate => Shikimate 3-phosphate. ATP + Shikimate <=> ADP + Shikimate 3-phosphate (R02412, EC 2.7.1.71). Catalysed by shikimate kinase: aroK (ABUW_0295).
(6) Shikimate 3-phosphate <=> 5-O-(1-Carboxyvinyl)-3-phosphoshikimate. Phosphoenolpyruvate + Shikimate 3-phosphate <=> Orthophosphate + 5-O-(1-Carboxyvinyl)-3-phosphoshikimate (R03460, EC 2.5.1.19). Catalysed by cyclohexadieny/prephenate dehydrogenase / 3-phosphoshikimate 1-carboxyvinyltransferase: ABUW_1366.
(7) 5-O-(1-Carboxyvinyl)-3-phosphoshikimate => Chorismate. 5-O-(1-Carboxyvinyl)-3-phosphoshikimate <=> Chorismate + Orthophosphate (R01714, EC 4.2.3.5). Catalysed by chorismate synthase: aroC (ABUW_2136).

Tryptophan biosynthesis, chorismate => tryptophan (module M00023, complete in this genome)
(1) Chorismate => Anthranilate. Chorismate + Ammonia <=> Anthranilate + Pyruvate + H2O (R00985, EC 4.1.3.27). Catalysed by anthranilate synthase component I: trpE (ABUW_3603); anthranilate synthase component II: trpG (ABUW_1204). Alternatively: Chorismate + L-Glutamine <=> Anthranilate + Pyruvate + L-Glutamate (R00986, EC 4.1.3.27). Catalysed by anthranilate synthase component I: trpE; anthranilate synthase component II: trpG.
(2) Anthranilate <=> N-(5-Phospho-D-ribosyl)anthranilate. N-(5-Phospho-D-ribosyl)anthranilate + Diphosphate <=> Anthranilate + 5-Phospho-alpha-D-ribose 1-diphosphate (R01073, EC 2.4.2.18). Catalysed by anthranilate phosphoribosyltransferase: trpD (ABUW_1201).
(3) N-(5-Phospho-D-ribosyl)anthranilate <=> 1-(2-Carboxyphenylamino)-1-deoxy-D-ribulose 5-phosphate (R03509, EC 5.3.1.24). Catalysed by phosphoribosylanthranilate isomerase: trpF (ABUW_0616).
(4) 1-(2-Carboxyphenylamino)-1-deoxy-D-ribulose 5-phosphate <=> Indoleglycerol phosphate. 1-(2-Carboxyphenylamino)-1-deoxy-D-ribulose 5-phosphate <=> Indoleglycerol phosphate + CO2 + H2O (R03508, EC 4.1.1.48). Catalysed by indole-3-glycerol phosphate synthase: trpC (ABUW_1200).
(5) Indoleglycerol phosphate <=> L-Tryptophan. L-Serine + Indoleglycerol phosphate <=> L-Tryptophan + D-Glyceraldehyde 3-phosphate + H2O (R02722, EC 4.2.1.20). Catalysed by tryptophan synthase alpha chain: trpA (ABUW_0622); tryptophan synthase beta chain: trpB1 (ABUW_0617), trpB2 (ABUW_2138).

Phenylalanine biosynthesis, chorismate => phenylpyruvate => phenylalanine (module M00024, complete in this genome)
(1) Chorismate <=> Prephenate (R01715, EC 5.4.99.5). Catalysed by chorismate mutase: ABUW_1638; chorismate mutase / prephenate dehydratase: pheA (ABUW_1365).
(2) Prephenate => Phenylpyruvate. Prephenate <=> Phenylpyruvate + H2O + CO2 (R01373, EC 4.2.1.51). Catalysed by chorismate mutase / prephenate dehydratase: pheA.
(3) Phenylpyruvate <=> L-Phenylalanine. L-Phenylalanine + 2-Oxoglutarate <=> Phenylpyruvate + L-Glutamate (R00694, EC 2.6.1.1, 2.6.1.57, 2.6.1.9). Catalysed by aspartate aminotransferase: aspC (ABUW_1043); histidinol-phosphate aminotransferase: hisC (ABUW_3247); aromatic-amino-acid transaminase: araT (ABUW_3810).

Tyrosine biosynthesis, chorismate => arogenate => tyrosine (module M00040, complete in this genome)
(1) Chorismate <=> Prephenate. Reaction R01715 (ABUW_1638, pheA), as in step 1 of module M00024.
(2) Prephenate => L-Arogenate. Oxaloacetate + L-Arogenate <=> L-Aspartate + Prephenate (R01731, EC 2.6.1.57). Catalysed by aromatic-amino-acid transaminase: araT.
(3) L-Arogenate => L-Tyrosine. L-Arogenate + NAD+ <=> L-Tyrosine + CO2 + NADH + H+ (R00732, EC 1.3.1.43). Catalysed by cyclohexadieny/prephenate dehydrogenase / 3-phosphoshikimate 1-carboxyvinyltransferase: ABUW_1366.

Tyrosine biosynthesis, chorismate => HPP => tyrosine (module M00025, partly present)
(1) Chorismate <=> Prephenate. Reaction R01715 (ABUW_1638, pheA), as in step 1 of module M00024.
(2) Prephenate <=> 3-(4-Hydroxyphenyl)pyruvate. Prephenate + NAD+ <=> 3-(4-Hydroxyphenyl)pyruvate + CO2 + NADH + H+ (R01728, EC 1.3.1.12). Catalysed by cyclohexadieny/prephenate dehydrogenase / 3-phosphoshikimate 1-carboxyvinyltransferase: ABUW_1366.
(3) 3-(4-Hydroxyphenyl)pyruvate <=> L-Tyrosine. L-Tyrosine + 2-Oxoglutarate <=> 3-(4-Hydroxyphenyl)pyruvate + L-Glutamate (R00734, EC 2.6.1.1, 2.6.1.57, 2.6.1.9). Catalysed by aspartate aminotransferase: aspC; histidinol-phosphate aminotransferase: hisC; aromatic-amino-acid transaminase: araT.

Further reactions
* L-Arogenate => L-Phenylalanine. L-Arogenate <=> L-Phenylalanine + H2O + CO2 (R00691, EC 4.2.1.51). Catalysed by chorismate mutase / prephenate dehydratase: pheA.
* 3-Dehydroshikimate => 3,4-Dihydroxybenzoate. 3-Dehydroshikimate <=> 3,4-Dihydroxybenzoate + H2O (R01627, EC 4.2.1.118). Catalysed by 3-dehydroshikimate dehydratase: quiC (ABUW_1841).
* Shikimate <=> 3-Dehydroshikimate. Shikimate + PQQ <=> 3-Dehydroshikimate + PQQH2 (R02415, EC 1.1.5.8). Catalysed by quinate dehydrogenase (quinone): quiA (ABUW_1843).
* Indoleglycerol phosphate <=> Indole. Indoleglycerol phosphate <=> Indole + D-Glyceraldehyde 3-phosphate (R02340, EC 4.2.1.20). Catalysed by tryptophan synthase alpha chain: trpA; tryptophan synthase beta chain: trpB1, trpB2.
* Indole => L-Tryptophan. L-Serine + Indole <=> L-Tryptophan + H2O (R00674, EC 4.2.1.20). Catalysed by tryptophan synthase alpha chain: trpA; tryptophan synthase beta chain: trpB1, trpB2.
* Quinate <=> 3-Dehydroquinate. Quinate + PQQ <=> PQQH2 + 3-Dehydroquinate (R01873, EC 1.1.5.8). Catalysed by quinate dehydrogenase (quinone): quiA.

Modules complete in this genome
* Shikimate pathway, phosphoenolpyruvate + erythrose-4P => chorismate (M00022)
* Tryptophan biosynthesis, chorismate => tryptophan (M00023)
* Phenylalanine biosynthesis, chorismate => phenylpyruvate => phenylalanine (M00024)
* Tyrosine biosynthesis, chorismate => arogenate => tyrosine (M00040)
